A KEGG organism pathway
Organism: Athene noctua (little owl) (Eukaryotes > Animals > Birds > Strigiformes)
Derived from the reference map by orthology, which does not show that the pathway is active here.
Only part of this genome's gene assignments is listed here. (part 4 of 9)

[Reaction sequence 62 (genes listed for only part of it)]
Step 1: AMP <=> IMP. Reaction R00181.
Step 2: IMP <=> Inosine. IMP + H2O <=> Inosine + Orthophosphate (R01126, EC 3.1.3.5). Catalysed by 5'-nucleotidase: NT5C1B (141955920), NT5C2 (141961096), 141965854, NT5M (141966599), NT5C (141967672), NT5C1A (141969996), 141971208; 5'-nucleotidase: NT5E (141968294).
Step 3: From the substrate of step 1: AMP <=> Adenosine. AMP + H2O <=> Adenosine + Orthophosphate (R00183, EC 3.1.3.5). Catalysed by 5'-nucleotidase: NT5C1B, NT5C2, 141965854, NT5M, NT5C, NT5C1A, 141971208; 5'-nucleotidase: NT5E.
Step 4: Adenosine <=> Inosine. Adenosine + H2O <=> Inosine + Ammonia (R01560, EC 3.5.4.4). Catalysed by adenosine deaminase: ADA (141966884).
Step 5: Inosine <=> Hypoxanthine. Reaction R01863.
Step 6: Hypoxanthine <=> Xanthine. Hypoxanthine + NAD+ + H2O <=> Xanthine + NADH + H+ (R01768, EC 1.17.1.4). Catalysed by xanthine dehydrogenase/oxidase: XDH (141956535). Alternatively: Hypoxanthine + Oxygen + H2O <=> Xanthine + Hydrogen peroxide (R01769, EC 1.17.3.2). Catalysed by xanthine dehydrogenase/oxidase: XDH.
Step 7: Xanthine <=> Urate. Xanthine + NAD+ + H2O <=> Urate + NADH + H+ (R02103, EC 1.17.1.4). Catalysed by xanthine dehydrogenase/oxidase: XDH. Alternatively: Xanthine + H2O + Oxygen <=> Urate + Hydrogen peroxide (R02107, EC 1.17.3.2). Catalysed by xanthine dehydrogenase/oxidase: XDH.

[Reaction sequence 63 (genes listed for only part of it)]
Step 1: Propanoyl-CoA <=> Propenoyl-CoA. Electron-transferring flavoprotein + Propanoyl-CoA <=> Reduced electron-transferring flavoprotein + Propenoyl-CoA (R04432, EC 1.3.8.1). Catalysed by butyryl-CoA dehydrogenase: ACADS. Alternatively: Propanoyl-CoA + Oxygen <=> Propenoyl-CoA + Hydrogen peroxide (R12356, EC 1.3.3.6). Catalysed by acyl-CoA oxidase: ACOX3, ACOX1.
Step 2: Propenoyl-CoA <=> 3-Hydroxypropionyl-CoA. 3-Hydroxypropionyl-CoA <=> Propenoyl-CoA + H2O (R03045, EC 4.2.1.17). Catalysed by enoyl-CoA hydratase: ECHS1; enoyl-CoA hydratase / 3-hydroxyacyl-CoA dehydrogenase / 3,2-trans-enoyl-CoA isomerase: EHHADH; enoyl-CoA hydratase / long-chain 3-hydroxyacyl-CoA dehydrogenase: HADHA.
Step 3: 3-Hydroxypropionyl-CoA <=> 3-Hydroxypropanoate. 3-Hydroxypropanoate + CoA <=> 3-Hydroxypropionyl-CoA + H2O (R03158, EC 3.1.2.4). Catalysed by 3-hydroxyisobutyryl-CoA hydrolase: HIBCH (141962454).
Step 4: 3-Hydroxypropanoate <=> 3-Oxopropanoate. Reaction R01608.
Step 5: 3-Oxopropanoate <=> Acetyl-CoA. 3-Oxopropanoate + CoA + NAD+ <=> Acetyl-CoA + CO2 + NADH + H+ (R00705, EC 1.2.1.18, 1.2.1.27). Catalysed by malonate-semialdehyde dehydrogenase (acetylating) / methylmalonate-semialdehyde dehydrogenase: ALDH6A1 (141962182). Alternatively: 3-Oxopropanoate + CoA + NADP+ <=> Acetyl-CoA + CO2 + NADPH + H+ (R00706, EC 1.2.1.18). Catalysed by malonate-semialdehyde dehydrogenase (acetylating) / methylmalonate-semialdehyde dehydrogenase: ALDH6A1.

[Reaction sequence 64 (genes listed for only part of it)]
Step 1: Cholesterol <=> 20alpha-Hydroxycholesterol. Cholesterol + Oxygen + 2 H+ + 2 Reduced adrenal ferredoxin <=> 20alpha-Hydroxycholesterol + H2O + 2 Oxidized adrenal ferredoxin (R01454, EC 1.14.15.6). Catalysed by cholesterol monooxygenase (side-chain-cleaving): 141965464.
Step 2: 20alpha-Hydroxycholesterol <=> 20alpha,22beta-Dihydroxycholesterol. 20alpha-Hydroxycholesterol + Oxygen + 2 Reduced adrenal ferredoxin + 2 H+ <=> 20alpha,22beta-Dihydroxycholesterol + H2O + 2 Oxidized adrenal ferredoxin (R04854, EC 1.14.15.6). Catalysed by cholesterol monooxygenase (side-chain-cleaving): 141965464.
Step 3: From the substrate of step 1: Cholesterol <=> 22(R)-Hydroxycholesterol. Cholesterol + Oxygen + 2 Reduced adrenal ferredoxin + 2 H+ <=> 22(R)-Hydroxycholesterol + H2O + 2 Oxidized adrenal ferredoxin (R02723, EC 1.14.15.6). Catalysed by cholesterol monooxygenase (side-chain-cleaving): 141965464.
Step 4: 22(R)-Hydroxycholesterol <=> 20alpha,22beta-Dihydroxycholesterol. 22(R)-Hydroxycholesterol + Oxygen + 2 Reduced adrenal ferredoxin + 2 H+ <=> 20alpha,22beta-Dihydroxycholesterol + H2O + 2 Oxidized adrenal ferredoxin (R04855, EC 1.14.15.6). Catalysed by cholesterol monooxygenase (side-chain-cleaving): 141965464.
Step 5: 20alpha,22beta-Dihydroxycholesterol <=> Pregnenolone. 20alpha,22beta-Dihydroxycholesterol + Oxygen + 2 Reduced adrenal ferredoxin + 2 H+ <=> 4-Methylpentanal + Pregnenolone + 2 H2O + 2 Oxidized adrenal ferredoxin (R03933, EC 1.14.15.6). Catalysed by cholesterol monooxygenase (side-chain-cleaving): 141965464.
Step 6: Pregnenolone <=> Progesterone. Reaction R02216.

[Reaction sequence 65 (genes listed for only part of it)]
Step 1: Acetyl-CoA <=> Acetoacetyl-CoA. Reaction R00238 (ACAT2, ACAT1, ACAA2, HADHB, ACAA1), as in step 28 of reaction sequence 2.
Step 2: Acetoacetyl-CoA + Acetyl-CoA <=> (S)-3-Hydroxy-3-methylglutaryl-CoA. (S)-3-Hydroxy-3-methylglutaryl-CoA + CoA <=> Acetyl-CoA + H2O + Acetoacetyl-CoA (R01978, EC 2.3.3.10). Catalysed by hydroxymethylglutaryl-CoA synthase: HMGCS2 (141961384), HMGCS1 (141973954).
Step 3: (S)-3-Hydroxy-3-methylglutaryl-CoA <=> (R)-Mevalonate. (R)-Mevalonate + CoA + 2 NADP+ <=> (S)-3-Hydroxy-3-methylglutaryl-CoA + 2 NADPH + 2 H+ (R02082, EC 1.1.1.34). Catalysed by hydroxymethylglutaryl-CoA reductase (NADPH): HMGCR (141973433).
Step 4: (R)-Mevalonate <=> (R)-5-Phosphomevalonate. ATP + (R)-Mevalonate <=> ADP + (R)-5-Phosphomevalonate (R02245, EC 2.7.1.36). Catalysed by mevalonate kinase: MVK (141967409).
Step 5: (R)-5-Phosphomevalonate <=> (R)-5-Diphosphomevalonate. ATP + (R)-5-Phosphomevalonate <=> ADP + (R)-5-Diphosphomevalonate (R03245, EC 2.7.4.2). Catalysed by phosphomevalonate kinase: PMVK (141971642).
Step 6: (R)-5-Diphosphomevalonate <=> Isopentenyl diphosphate. Reaction R01121.
Step 7: Isopentenyl diphosphate <=> Dimethylallyl diphosphate. Reaction R01123.

[Reaction sequence 66 (genes listed for only part of it)]
Step 1: Ammonia <=> Carbamoyl phosphate. 2 ATP + Ammonia + CO2 + H2O <=> 2 ADP + Orthophosphate + Carbamoyl phosphate (R00149, EC 6.3.4.16). Catalysed by carbamoyl-phosphate synthase (ammonia): CPS1 (141962501).
Step 2: Carbamoyl phosphate + L-Ornithine <=> L-Citrulline. Carbamoyl phosphate + L-Ornithine <=> Orthophosphate + L-Citrulline (R01398, EC 2.1.3.3). Catalysed by ornithine carbamoyltransferase: OTC (141971894).
Step 3: L-Citrulline + L-Aspartate <=> N-(L-Arginino)succinate. ATP + L-Citrulline + L-Aspartate <=> AMP + Diphosphate + N-(L-Arginino)succinate (R01954, EC 6.3.4.5). Catalysed by argininosuccinate synthase: ASS1 (141968798).
Step 4: N-(L-Arginino)succinate <=> L-Arginine + Fumarate. Reaction R01086.
Step 5: L-Arginine <=> L-Ornithine + Urea. Reaction R00551 (ARG2), as in step 1 of reaction sequence 47.

[Reaction sequence 67 (genes listed for only part of it)]
Step 1: Uracil <=> 5,6-Dihydrouracil. 5,6-Dihydrouracil + NADP+ <=> Uracil + NADPH + H+ (R00978, EC 1.3.1.2). Catalysed by dihydropyrimidine dehydrogenase (NADP+): DPYD (141960960).
Step 2: 5,6-Dihydrouracil <=> 3-Ureidopropionate. Reaction R02269.
Step 3: 3-Ureidopropionate <=> beta-Alanine. 3-Ureidopropionate + H2O <=> beta-Alanine + CO2 + Ammonia (R00905, EC 3.5.1.6). Catalysed by beta-ureidopropionase: UPB1 (141967389).
Step 4: New starting compound: Thymine <=> (R)-5,6-Dihydrothymine. (R)-5,6-Dihydrothymine + NADP+ <=> Thymine + NADPH + H+ (R01415, EC 1.3.1.2). Catalysed by dihydropyrimidine dehydrogenase (NADP+): DPYD.
Step 5: (R)-5,6-Dihydrothymine <=> (R)-3-Ureidoisobutyrate. Reaction R03055.
Step 6: (R)-3-Ureidoisobutyrate <=> (R)-3-Amino-2-methylpropanoate. (R)-3-Ureidoisobutyrate + H2O <=> (R)-3-Amino-2-methylpropanoate + CO2 + Ammonia (R04666, EC 3.5.1.6). Catalysed by beta-ureidopropionase: UPB1.

[Reaction sequence 68 (genes listed for only part of it)]
Step 1: [Protein]-L-serine + UDP-N-acetyl-D-galactosamine <=> Tn antigen. Reaction R05907.
Step 2: Tn antigen <=> Thomsen-Friedenreich antigen. UDP-D-galactose + Tn antigen <=> UDP + Thomsen-Friedenreich antigen (R05908, EC 2.4.1.122). Catalysed by glycoprotein-N-acetylgalactosamine 3-beta-galactosyltransferase: C1GALT1 (141957975).
Step 3: Thomsen-Friedenreich antigen <=> (Gal)1 (GalNAc)1 (GlcNAc)1 (Ser/Thr)1. UDP-N-acetyl-D-glucosamine + Thomsen-Friedenreich antigen <=> UDP + G00025 (R05912, EC 2.4.1.102). Catalysed by beta-1,3-galactosyl-O-glycosyl-glycoprotein beta-1,6-N-acetylglucosaminyltransferase: GCNT1 (141973349); N-acetylglucosaminyltransferase 3, mucin type: GCNT3 (141965383); beta-1,6-N-acetylglucosaminyltransferase 4: GCNT4 (141973076).
Step 4: From the product of step 1: Tn antigen <=> (GalNAc)1 (GlcNAc)1 (Ser/Thr)1. Reaction R05909.
Step 5: (GalNAc)1 (GlcNAc)1 (Ser/Thr)1 <=> (GalNAc)1 (GlcNAc)2 (Ser/Thr)1. UDP-N-acetyl-D-glucosamine + G00028 <=> UDP + G00029 (R05915, EC 2.4.1.148). Catalysed by N-acetylglucosaminyltransferase 3, mucin type: GCNT3.
Step 6: From the product of step 1: Tn antigen <=> (GalNAc)1 (GlcNAc)1 (Ser/Thr)1. UDP-N-acetyl-D-glucosamine + Tn antigen <=> UDP + G00031 (R05910, EC 2.4.1.102). Catalysed by beta-1,3-galactosyl-O-glycosyl-glycoprotein beta-1,6-N-acetylglucosaminyltransferase: GCNT1.

[Reaction sequence 69 (genes listed for only part of it)]
Step 1: L-Tyrosine <=> 3,4-Dihydroxy-L-phenylalanine. L-Tyrosine + Oxygen <=> 3,4-Dihydroxy-L-phenylalanine + H2O (R00731, EC 1.14.18.1). Catalysed by tyrosinase: TYR (141973739). Alternatively: Tetrahydrobiopterin + L-Tyrosine + Oxygen <=> 3,4-Dihydroxy-L-phenylalanine + Dihydrobiopterin + H2O (R01815, EC 1.14.16.2). Catalysed by tyrosine 3-monooxygenase: 141958365, TH (141965908).
Step 2: 3,4-Dihydroxy-L-phenylalanine <=> Dopamine. 3,4-Dihydroxy-L-phenylalanine <=> Dopamine + CO2 (R02080, EC 4.1.1.28). Catalysed by aromatic-L-amino-acid/L-tryptophan decarboxylase: DDC.
Step 3: Dopamine <=> L-Noradrenaline. Dopamine + 2 Ascorbate + Oxygen <=> L-Noradrenaline + 2 Monodehydroascorbate + H2O (R02535, EC 1.14.17.1). Catalysed by dopamine beta-monooxygenase: DBH (141968757).
Step 4: L-Noradrenaline <=> L-Adrenaline. Reaction R02533.

[Reaction sequence 70 (genes listed for only part of it)]
Step 1: L-Tyrosine <=> 3-(4-Hydroxyphenyl)pyruvate. L-Tyrosine + 2-Oxoglutarate <=> 3-(4-Hydroxyphenyl)pyruvate + L-Glutamate (R00734, EC 2.6.1.1, 2.6.1.5). Catalysed by tyrosine aminotransferase: TAT (141963899); aspartate aminotransferase, mitochondrial: GOT2 (141963779).
Step 2: 3-(4-Hydroxyphenyl)pyruvate <=> Homogentisate. Reaction R02521.
Step 3: Homogentisate <=> 4-Maleylacetoacetate. Homogentisate + Oxygen <=> 4-Maleylacetoacetate (R02519, EC 1.13.11.5). Catalysed by homogentisate 1,2-dioxygenase: HGD (141970824).
Step 4: 4-Maleylacetoacetate <=> 4-Fumarylacetoacetate (R03181, EC 5.2.1.2). Catalysed by maleylacetoacetate isomerase: GSTZ1 (141962221).
Step 5: 4-Fumarylacetoacetate <=> Acetoacetate + Fumarate. Acetoacetate + Fumarate <=> 4-Fumarylacetoacetate + H2O (R01364, EC 3.7.1.2). Catalysed by fumarylacetoacetase: FAH (141965599).

[Reaction sequence 71 (genes listed for only part of it)]
Step 1: (6Z,9Z,12Z,15Z,18Z,21Z)-Tetracosahexaenoyl-CoA => (2E,6Z,9Z,12Z,15Z,18Z,21Z)-Tetracosaheptaenoyl-CoA. (6Z,9Z,12Z,15Z,18Z,21Z)-Tetracosahexaenoyl-CoA + Oxygen <=> (2E,6Z,9Z,12Z,15Z,18Z,21Z)-Tetracosaheptaenoyl-CoA + Hydrogen peroxide (R07934, EC 1.3.3.6). Catalysed by acyl-CoA oxidase: ACOX3, ACOX1.
Step 2: (2E,6Z,9Z,12Z,15Z,18Z,21Z)-Tetracosaheptaenoyl-CoA => (3R,6Z,9Z,12Z,15Z,18Z,21Z)-3-Hydroxytetracosahexaenoyl-CoA. Reaction R07935.
Step 3: (3R,6Z,9Z,12Z,15Z,18Z,21Z)-3-Hydroxytetracosahexaenoyl-CoA => (6Z,9Z,12Z,15Z,18Z,21Z)-3-Oxotetracosahexaenoyl-CoA. Reaction R07936.
Step 4: (6Z,9Z,12Z,15Z,18Z,21Z)-3-Oxotetracosahexaenoyl-CoA => (4Z,7Z,10Z,13Z,16Z,19Z)-Docosahexaenoyl-CoA. (4Z,7Z,10Z,13Z,16Z,19Z)-Docosahexaenoyl-CoA + Acetyl-CoA <=> CoA + (6Z,9Z,12Z,15Z,18Z,21Z)-3-Oxotetracosahexaenoyl-CoA (R07937, EC 2.3.1.16, 2.3.1.176). Catalysed by acetyl-CoA acyltransferase 1: ACAA1; sterol carrier protein 2: SCP2.
Step 5: New starting compound: (6Z,9Z,12Z,15Z,18Z)-Tetracosapentaenoyl-CoA => (2E,6Z,9Z,12Z,15Z,18Z)-Tetracosahexaenoyl-CoA. (6Z,9Z,12Z,15Z,18Z)-Tetracosapentaenoyl-CoA + Oxygen <=> (2E,6Z,9Z,12Z,15Z,18Z)-Tetracosahexaenoyl-CoA + Hydrogen peroxide (R07950, EC 1.3.3.6). Catalysed by acyl-CoA oxidase: ACOX3, ACOX1.
Step 6: (2E,6Z,9Z,12Z,15Z,18Z)-Tetracosahexaenoyl-CoA => (3R,6Z,9Z,12Z,15Z,18Z)-3-Hydroxytetracosapentaenoyl-CoA. Reaction R07951.
Step 7: (3R,6Z,9Z,12Z,15Z,18Z)-3-Hydroxytetracosapentaenoyl-CoA => (6Z,9Z,12Z,15Z,18Z)-3-Oxotetracosapentaenoyl-CoA. Reaction R07952.
Step 8: (6Z,9Z,12Z,15Z,18Z)-3-Oxotetracosapentaenoyl-CoA => (4Z,7Z,10Z,13Z,16Z)-Docosapentaenoyl-CoA. (4Z,7Z,10Z,13Z,16Z)-Docosapentaenoyl-CoA + Acetyl-CoA <=> CoA + (6Z,9Z,12Z,15Z,18Z)-3-Oxotetracosapentaenoyl-CoA (R07953, EC 2.3.1.16, 2.3.1.176). Catalysed by acetyl-CoA acyltransferase 1: ACAA1; sterol carrier protein 2: SCP2.

[Reaction sequence 72 (genes listed for only part of it)]
Step 1: Betaine <=> N,N-Dimethylglycine. Reaction R13016.
Step 2: N,N-Dimethylglycine <=> Sarcosine. Reaction R01565 (DMGDH), as in step 2 of reaction sequence 45.
Step 3: Sarcosine <=> Glycine. Sarcosine + H2O + Oxygen <=> Glycine + Formaldehyde + Hydrogen peroxide (R00610, EC 1.5.3.1). Catalysed by sarcosine oxidase / L-pipecolate oxidase: PIPOX (141968194).
Step 4: Glycine <=> L-Serine. Reaction R00945 (SHMT1, SHMT2), as in step 6 of reaction sequence 58.
Step 5: L-Serine <=> Pyruvate. L-Serine <=> Pyruvate + Ammonia (R00220, EC 4.3.1.19). Catalysed by threonine dehydratase: 141960894.

[Reaction sequence 73 (genes listed for only part of it)]
Step 1: GMP <=> Guanosine. GMP + H2O <=> Guanosine + Orthophosphate (R01227, EC 3.1.3.5). Catalysed by 5'-nucleotidase: NT5C1B, NT5C2, 141965854, NT5M, NT5C, NT5C1A, 141971208; 5'-nucleotidase: NT5E.
Step 2: Guanosine <=> Guanine. Reaction R02147.
Step 3: Guanine <=> Xanthine. Guanine + H2O <=> Xanthine + Ammonia (R01676, EC 3.5.4.3). Catalysed by guanine deaminase: GDA (141973545).
Step 4: Xanthine <=> Urate. Reaction R02103 (XDH), as in step 7 of reaction sequence 62. Alternatively: Reaction R02107 (XDH), as in step 7 of reaction sequence 62.

[Reaction sequence 74 (genes listed for only part of it)]
Step 1: Ammonia <=> L-Glutamine. ATP + L-Glutamate + Ammonia <=> ADP + Orthophosphate + L-Glutamine (R00253, EC 6.3.1.2). Catalysed by glutamine synthetase: GLUL (141960815), 141968708.
Step 2: L-Glutamine <=> Carbamoyl phosphate. 2 ATP + L-Glutamine + HCO3- + H2O <=> 2 ADP + Orthophosphate + L-Glutamate + Carbamoyl phosphate (R00575, EC 6.3.5.5). Catalysed by carbamoyl-phosphate synthase / aspartate carbamoyltransferase / dihydroorotase: CAD (141955314).
Step 3: Carbamoyl phosphate <=> L-Citrulline. Reaction R01398 (OTC), as in step 2 of reaction sequence 66.
Step 4: L-Citrulline <=> N-(L-Arginino)succinate. Reaction R01954 (ASS1), as in step 3 of reaction sequence 66.
Step 5: N-(L-Arginino)succinate <=> L-Arginine. Reaction R01086.
Step 6: L-Arginine <=> CO2 + Ammonia. Reaction R13308.

[Reaction sequence 75 (genes listed for only part of it)]
Step 1: L-Methionine <=> S-Adenosyl-L-methionine. Orthophosphate + Diphosphate + S-Adenosyl-L-methionine <=> ATP + L-Methionine + H2O (R00177, EC 2.5.1.6). Catalysed by S-adenosylmethionine synthetase: MAT1A (141961422), MAT2B (141964860), MAT2A (141971204).
Step 2: S-Adenosyl-L-methionine <=> S-Adenosyl-L-homocysteine. S-Adenosyl-L-methionine + DNA cytosine <=> S-Adenosyl-L-homocysteine + 5-Methylcytosine in DNA (R04858, EC 2.1.1.37). Catalysed by DNA (cytosine-5)-methyltransferase 1: DNMT1 (141972251); DNA (cytosine-5)-methyltransferase 3: DNMT3A (141955499).
Step 3: S-Adenosyl-L-homocysteine <=> L-Homocysteine. S-Adenosyl-L-homocysteine + H2O <=> Adenosine + L-Homocysteine (R00192, EC 3.13.2.1). Catalysed by adenosylhomocysteinase: AHCYL2 (141959475), AHCY (141967015), AHCYL1 (141969461).
Step 4: L-Serine + L-Homocysteine <=> L-Cystathionine. Reaction R01290.

[Reaction sequence 76 (genes listed for only part of it)]
Step 1: IMP <=> Xanthosine 5'-phosphate. Reaction R01130.
Step 2: Xanthosine 5'-phosphate <=> GMP. ATP + Xanthosine 5'-phosphate + Ammonia <=> AMP + Diphosphate + GMP (R01230, EC 6.3.5.2). Catalysed by GMP synthase (glutamine-hydrolysing): GMPS (141963118). Alternatively: ATP + Xanthosine 5'-phosphate + L-Glutamine + H2O <=> AMP + Diphosphate + GMP + L-Glutamate (R01231, EC 6.3.5.2). Catalysed by GMP synthase (glutamine-hydrolysing): GMPS.
Step 3: GMP <=> GDP. Reaction R00332.
Step 4: GDP <=> GTP. ATP + GDP <=> ADP + GTP (R00330, EC 2.7.4.6). Catalysed by nucleoside-diphosphate kinase: NME7, NME6, NME4, NME3, 141967736, 141967737.

[Reaction sequence 77 (genes listed for only part of it)]
Step 1: 1D-myo-Inositol 1,3,4,5-tetrakisphosphate <=> 1D-myo-Inositol 1,3,4-trisphosphate. 1D-myo-Inositol 1,3,4,5-tetrakisphosphate + H2O <=> 1D-myo-Inositol 1,3,4-trisphosphate + Orthophosphate (R03430, EC 3.1.3.56). Catalysed by inositol polyphosphate 5-phosphatase INPP5J/K: INPP5J (141967426), INPP5K (141968276).
Step 2: 1D-myo-Inositol 1,3,4-trisphosphate <=> D-myo-Inositol 3,4-bisphosphate. Reaction R03427.
Step 3: D-myo-Inositol 3,4-bisphosphate <=> 1D-myo-Inositol 3-phosphate. D-myo-Inositol 3,4-bisphosphate + H2O <=> 1D-myo-Inositol 3-phosphate + Orthophosphate (R04372, EC 3.1.3.66). Catalysed by inositol polyphosphate-4-phosphatase: INPP4B (141960146), INPP4A (141961509).
Step 4: 1D-myo-Inositol 3-phosphate <=> myo-Inositol. 1D-myo-Inositol 3-phosphate + H2O <=> myo-Inositol + Orthophosphate (R01187, EC 3.1.3.25). Catalysed by myo-inositol-1(or 4)-monophosphatase: IMPA1 (141956827), IMPA2 (141957550).

[Reaction sequence 78 (genes listed for only part of it)]
Step 1: L-Histidine <=> Urocanate. L-Histidine <=> Urocanate + Ammonia (R01168, EC 4.3.1.3). Catalysed by histidine ammonia-lyase: HAL (141958627).
Step 2: Urocanate <=> 4-Imidazolone-5-propanoate. 4-Imidazolone-5-propanoate <=> Urocanate + H2O (R02914, EC 4.2.1.49). Catalysed by urocanate hydratase: UROC1 (141964143).
Step 3: 4-Imidazolone-5-propanoate <=> N-Formimino-L-glutamate. 4-Imidazolone-5-propanoate + H2O <=> N-Formimino-L-glutamate (R02288, EC 3.5.2.7). Catalysed by imidazolonepropionase: AMDHD1 (141958628).
Step 4: N-Formimino-L-glutamate <=> N-Formyl-L-glutamate. Reaction R02286.
Step 5: N-Formyl-L-glutamate <=> L-Glutamate. Reaction R00525.

[Reaction sequence 79 (genes listed for only part of it)]
Step 1: Glycine + Lipoylprotein <=> [Protein]-S8-aminomethyldihydrolipoyllysine + CO2. Reaction R03425.
Step 2: [Protein]-S8-aminomethyldihydrolipoyllysine + Tetrahydrofolate <=> Dihydrolipoylprotein + 5,10-Methylenetetrahydrofolate + Ammonia (R04125, EC 2.1.2.10). Catalysed by glycine cleavage system T protein (aminomethyltransferase): AMT.
Step 3: Dihydrolipoylprotein <=> Lipoylprotein. Dihydrolipoylprotein + NAD+ <=> Lipoylprotein + NADH + H+ (R03815, EC 1.8.1.4). Catalysed by dihydrolipoyl dehydrogenase: DLD.
Step 4: From the substrate of step 2: Glycine + Tetrahydrofolate <=> Ammonia + 5,10-Methylenetetrahydrofolate. Reaction R01221 (DLD, AMT, GCSH), as in step 10 of reaction sequence 58.

[Reaction sequence 80 (genes listed for only part of it)]
Step 1: GTP <=> (8S)-3',8-Cyclo-7,8-dihydroguanosine 5'-triphosphate. Reaction R09394.
Step 2: (8S)-3',8-Cyclo-7,8-dihydroguanosine 5'-triphosphate <=> Precursor Z. Reaction R11372.
Step 3: Precursor Z <=> Molybdopterin. Precursor Z + 2 Thiocarboxy-[sulfur-carrier protein] <=> Molybdopterin + 2 Sulfur-carrier protein (R09395, EC 2.8.1.12). Catalysed by molybdopterin synthase catalytic subunit: 141973874.
Step 4: Molybdopterin <=> Adenylated molybdopterin. ATP + Molybdopterin <=> Diphosphate + Adenylated molybdopterin (R09726, EC 2.7.7.75). Catalysed by gephyrin: GPHN (141962114).
Step 5: Adenylated molybdopterin <=> Molybdoenzyme molybdenum cofactor. Adenylated molybdopterin + Molybdate <=> Molybdoenzyme molybdenum cofactor + AMP + H2O (R09735, EC 2.10.1.1). Catalysed by gephyrin: GPHN.

[Reaction sequence 81 (genes listed for only part of it)]
Step 1: 3-Phospho-D-glycerate <=> 3-Phosphonooxypyruvate. Reaction R01513.
Step 2: 3-Phosphonooxypyruvate <=> O-Phospho-L-serine. O-Phospho-L-serine + 2-Oxoglutarate <=> 3-Phosphonooxypyruvate + L-Glutamate (R04173, EC 2.6.1.52). Catalysed by phosphoserine aminotransferase: PSAT1 (141973732).
Step 3: O-Phospho-L-serine <=> L-Serine. O-Phospho-L-serine + H2O <=> L-Serine + Orthophosphate (R00582, EC 3.1.3.3). Catalysed by phosphoserine phosphatase: PSPH (141968467).

[Reaction sequence 82 (genes listed for only part of it)]
Step 1: Putrescine <=> N-Acetylputrescine. Reaction R01156.
Step 2: N-Acetylputrescine <=> N4-Acetylaminobutanal. N-Acetylputrescine + H2O + Oxygen <=> N4-Acetylaminobutanal + Ammonia + Hydrogen peroxide (R04025, EC 1.4.3.4). Catalysed by monoamine oxidase: 141960113, MAOB (141971866).
Step 3: N4-Acetylaminobutanal <=> 4-Acetamidobutanoate. N4-Acetylaminobutanal + NAD+ + H2O <=> 4-Acetamidobutanoate + NADH + H+ (R05050, EC 1.2.1.3). Catalysed by aldehyde dehydrogenase (NAD+): ALDH2 (141967459), ALDH3A2 (141968516); aldehyde dehydrogenase family 9 member A1: ALDH9A1 (141960805); aldehyde dehydrogenase family 7 member A1: ALDH7A1.
Step 4: 4-Acetamidobutanoate <=> 4-Aminobutanoate. Reaction R01987.

[Reaction sequence 83 (genes listed for only part of it)]
Step 1: [Protein]-L-serine <=> (Xyl)1 (Ser)1. UDP-D-xylose + [Protein]-L-serine <=> UDP + G00154 (R05925, EC 2.4.2.26). Catalysed by protein xylosyltransferase: XYLT1 (141966444), XYLT2 (141967887).
Step 2: (Xyl)1 (Ser)1 <=> (Gal)1 (Xyl)1 (Ser)1. UDP-D-galactose + G00154 <=> UDP + G00155 (R05926, EC 2.4.1.133). Catalysed by xylosylprotein 4-beta-galactosyltransferase: B4GALT7 (141964933).
Step 3: (Gal)1 (Xyl)1 (Ser)1 <=> (Gal)2 (Xyl)1 (Ser)1. Reaction R05927.
Step 4: (Gal)2 (Xyl)1 (Ser)1 <=> (Gal)2 (GlcA)1 (Xyl)1 (Ser)1. Reaction R05928.

[Reaction sequence 84 (genes listed for only part of it)]
Step 1: Propanoyl-CoA <=> (S)-Methylmalonyl-CoA. ATP + Propanoyl-CoA + HCO3- <=> ADP + Orthophosphate + (S)-Methylmalonyl-CoA (R01859, EC 6.4.1.3). Catalysed by propionyl-CoA carboxylase alpha subunit: PCCA (141962599); propionyl-CoA carboxylase beta subunit: PCCB (141963017).
Step 2: (S)-Methylmalonyl-CoA <=> (R)-Methylmalonyl-CoA. Reaction R02765.
Step 3: (R)-Methylmalonyl-CoA <=> Succinyl-CoA (R00833, EC 5.4.99.2). Catalysed by methylmalonyl-CoA mutase: MMUT (141955886).

[Reaction sequence 85 (genes listed for only part of it)]
Step 1: D-Galactose <=> alpha-D-Galactose (R10619, EC 5.1.3.3). Catalysed by aldose 1-epimerase: GALM (141970604).
Step 2: alpha-D-Galactose <=> alpha-D-Galactose 1-phosphate. Reaction R01092.
Step 3: alpha-D-Galactose 1-phosphate + UDP-glucose <=> UDP-alpha-D-galactose + D-Glucose 1-phosphate. Reaction R00955.
Step 4: UDP-alpha-D-galactose <=> UDP-glucose. UDP-glucose <=> UDP-alpha-D-galactose (R00291, EC 5.1.3.2). Catalysed by UDP-glucose 4-epimerase: GALE (141969865).

[Further reactions]
Cholesterol <=> 7alpha-Hydroxycholesterol. Cholesterol + Oxygen + [Reduced NADPH---hemoprotein reductase] <=> 7alpha-Hydroxycholesterol + [Oxidized NADPH---hemoprotein reductase] + H2O (R01463, EC 1.14.14.23). Catalysed by cholesterol 7alpha-monooxygenase: CYP7A1 (141956862).
7alpha-Hydroxycholest-4-en-3-one <=> 4-Cholesten-7alpha,12alpha-diol-3-one. 7alpha-Hydroxycholest-4-en-3-one + [Reduced NADPH---hemoprotein reductase] + Oxygen <=> 4-Cholesten-7alpha,12alpha-diol-3-one + [Oxidized NADPH---hemoprotein reductase] + H2O (R04826, EC 1.14.14.139). Catalysed by sterol 12-alpha-hydroxylase: CYP8B1 (141957202).
(25R)-3alpha,7alpha,12alpha-Trihydroxy-5beta-cholestan-26-oyl-CoA <=> (25S)-3alpha,7alpha,12alpha-Trihydroxy-5beta-cholestan-26-oyl-CoA (R08734, EC 5.1.99.4). Catalysed by alpha-methylacyl-CoA racemase: AMACR (141973725).
(25R)-3alpha,7alpha-Dihydroxy-5beta-cholestanoyl-CoA <=> (25S)-3alpha,7alpha-Dihydroxy-5beta-cholestanoyl-CoA (R08739, EC 5.1.99.4). Catalysed by alpha-methylacyl-CoA racemase: AMACR.
4alpha-Methylfecosterol <=> 24-Methylenelophenol (R07484, EC 5.3.3.5). Catalysed by cholestenol Delta-isomerase: EBP.
Delta7-Avenasterol <=> 5-Dehydroavenasterol. Delta7-Avenasterol + 2 Ferrocytochrome b5 + Oxygen + 2 H+ <=> 5-Dehydroavenasterol + 2 Ferricytochrome b5 + 2 H2O (R07486, EC 1.14.19.20). Catalysed by Delta7-sterol 5-desaturase: SC5D.
5-Dehydroavenasterol <=> Isofucosterol (R07487, EC 1.3.1.21). Catalysed by 7-dehydrocholesterol reductase: DHCR7.
Isofucosterol <=> beta-Sitosterol. Isofucosterol + NADPH + H+ <=> beta-Sitosterol + NADP+ (R07488, EC 1.3.1.-). Catalysed by Delta24-sterol reductase: DHCR24.
Episterol <=> 5-Dehydroepisterol. Episterol + 2 Ferrocytochrome b5 + Oxygen + 2 H+ <=> 5-Dehydroepisterol + 2 Ferricytochrome b5 + 2 H2O (R07491, EC 1.14.19.20). Catalysed by Delta7-sterol 5-desaturase: SC5D.
5-Dehydroepisterol <=> 24-Methylenecholesterol (R07492, EC 1.3.1.21). Catalysed by 7-dehydrocholesterol reductase: DHCR7.
24-Methylenecholesterol <=> Campesterol. 24-Methylenecholesterol + NADPH + H+ <=> Campesterol + NADP+ (R07493, EC 1.3.1.-). Catalysed by Delta24-sterol reductase: DHCR24.
(3S)-Citramalyl-CoA <=> Acetyl-CoA + Pyruvate (R00237, EC 4.1.3.25). Catalysed by (S)-citramalyl-CoA lyase: CLYBL (141972797).
OPC8-CoA <=> trans-2-Enoyl-OPC8-CoA. OPC8-CoA + FAD <=> trans-2-Enoyl-OPC8-CoA + FADH2 (R07888, EC 1.3.3.6). Catalysed by acyl-CoA oxidase: ACOX3, ACOX1.
3-Oxo-OPC8-CoA <=> OPC6-CoA. OPC6-CoA + Acetyl-CoA <=> CoA + 3-Oxo-OPC8-CoA (R07891, EC 2.3.1.16). Catalysed by acetyl-CoA acyltransferase 1: ACAA1.
OPC6-CoA <=> trans-2-Enoyl-OPC6-CoA. OPC6-CoA + FAD <=> trans-2-Enoyl-OPC6-CoA + FADH2 (R07892, EC 1.3.3.6). Catalysed by acyl-CoA oxidase: ACOX3, ACOX1.
3-Oxo-OPC6-CoA <=> OPC4-CoA. OPC4-CoA + Acetyl-CoA <=> CoA + 3-Oxo-OPC6-CoA (R07895, EC 2.3.1.16). Catalysed by acetyl-CoA acyltransferase 1: ACAA1.
OPC4-CoA <=> trans-2-Enoyl-OPC4-CoA. OPC4-CoA + FAD <=> trans-2-Enoyl-OPC4-CoA + FADH2 (R07896, EC 1.3.3.6). Catalysed by acyl-CoA oxidase: ACOX3, ACOX1.
3-Oxo-OPC4-CoA <=> (+)-7-Isojasmonic acid CoA. (+)-7-Isojasmonic acid CoA + Acetyl-CoA <=> CoA + 3-Oxo-OPC4-CoA (R07899, EC 2.3.1.16). Catalysed by acetyl-CoA acyltransferase 1: ACAA1.
Citrate <=> Acetyl-CoA. ATP + Citrate + CoA <=> ADP + Orthophosphate + Acetyl-CoA + Oxaloacetate (R00352, EC 2.3.3.8). Catalysed by ATP citrate (pro-S)-lyase: ACLY (141970435).
2-Oxoglutarate <=> L-Glutamate. L-Glutamate + NADP+ + H2O <=> 2-Oxoglutarate + Ammonia + NADPH + H+ (R00248, EC 1.4.1.3). Catalysed by glutamate dehydrogenase (NAD(P)+): GLUD1 (141969015).
D-Erythrose 4-phosphate + Glycerone phosphate <=> Sedoheptulose 1,7-bisphosphate. Sedoheptulose 1,7-bisphosphate <=> Glycerone phosphate + D-Erythrose 4-phosphate (R01829, EC 4.1.2.13). Catalysed by fructose-bisphosphate aldolase, class I: ALDOC, ALDOA, ALDOB.
7,8-Dihydroneopterin 3'-triphosphate <=> 7,8-Dihydroneopterin. 7,8-Dihydroneopterin 3'-triphosphate + 3 H2O <=> 7,8-Dihydroneopterin + 3 Orthophosphate (R04620, EC 3.1.3.1). Catalysed by alkaline phosphatase: ALPL (141969232).
Dihydropteroate <=> Dihydrofolate. ATP + Dihydropteroate + L-Glutamate <=> ADP + Orthophosphate + Dihydrofolate (R02237, EC 6.3.2.17). Catalysed by folylpolyglutamate synthase: FPGS (141968759).
S-Adenosyl-L-methionine <=> S-Adenosylmethioninamine. S-Adenosyl-L-methionine + H+ <=> S-Adenosylmethioninamine + CO2 (R00178, EC 4.1.1.50). Catalysed by S-adenosylmethionine decarboxylase: AMD1 (141956113).
S-Methyl-5-thio-D-ribulose 1-phosphate <=> 2,3-Diketo-5-methylthiopentyl-1-phosphate. S-Methyl-5-thio-D-ribulose 1-phosphate <=> 2,3-Diketo-5-methylthiopentyl-1-phosphate + H2O (R07392, EC 4.2.1.109). Catalysed by methylthioribulose-1-phosphate dehydratase: APIP (141961951).
1,2-Dihydroxy-5-(methylthio)pent-1-en-3-one <=> 4-Methylthio-2-oxobutanoic acid. 1,2-Dihydroxy-5-(methylthio)pent-1-en-3-one + Oxygen <=> 4-Methylthio-2-oxobutanoic acid + Formate (R07364, EC 1.13.11.54). Catalysed by 1,2-dihydroxy-3-keto-5-methylthiopentene dioxygenase: ADI1 (141967992).
4-Methylthio-2-oxobutanoic acid <=> L-Methionine. 4-Methylthio-2-oxobutanoic acid + L-Glutamate <=> L-Methionine + 2-Oxoglutarate (R07396, EC 2.6.1.5). Catalysed by tyrosine aminotransferase: TAT.
3-Methyl-2-oxobutanoic acid <=> L-Valine. L-Valine + 2-Oxoglutarate <=> 3-Methyl-2-oxobutanoic acid + L-Glutamate (R01214, EC 2.6.1.42). Catalysed by branched-chain amino acid aminotransferase: BCAT1.
(S)-3-Methyl-2-oxopentanoic acid <=> L-Isoleucine. L-Isoleucine + 2-Oxoglutarate <=> (S)-3-Methyl-2-oxopentanoic acid + L-Glutamate (R02199, EC 2.6.1.42). Catalysed by branched-chain amino acid aminotransferase: BCAT1.
D-Glycerate <=> 2-Phospho-D-glycerate. D-Glycerate + ATP <=> 2-Phospho-D-glycerate + ADP (R08572, EC 2.7.1.165). Catalysed by glycerate 2-kinase: GLYCTK (141964251).
L-Glutamate <=> L-Glutamyl-tRNA(Glu). tRNA(Glu) + L-Glutamate + ATP <=> L-Glutamyl-tRNA(Glu) + Diphosphate + AMP (R05578, EC 6.1.1.17). Catalysed by glutamyl-tRNA synthetase: EARS2 (141966419); bifunctional glutamyl/prolyl-tRNA synthetase: EPRS1 (141956498).
Malonyl-[acp] methyl ester <=> 3-Ketoglutaryl-[acp] methyl ester. Malonyl-[acp] methyl ester + Malonyl-[acyl-carrier protein] <=> 3-Ketoglutaryl-[acp] methyl ester + CO2 + Acyl-carrier protein (R10115, EC 2.3.1.179). Catalysed by 3-oxoacyl-[acyl-carrier-protein] synthase II: OXSM.
Glutaryl-[acp] methyl ester <=> 3-Ketopimeloyl-[acp] methyl ester. Glutaryl-[acp] methyl ester + Malonyl-[acyl-carrier protein] <=> 3-Ketopimeloyl-[acp] methyl ester + CO2 + Acyl-carrier protein (R10119, EC 2.3.1.179). Catalysed by 3-oxoacyl-[acyl-carrier-protein] synthase II: OXSM.
Dodecanoyl-[acyl-carrier protein] <=> Dodecanoic acid. Dodecanoyl-[acyl-carrier protein] + H2O <=> Acyl-carrier protein + Dodecanoic acid (R04014, EC 3.1.2.21). Catalysed by medium-chain acyl-[acyl-carrier-protein] hydrolase: OLAH (141957045).
Uridine <=> alpha-D-Ribose 1-phosphate. Uridine + Orthophosphate <=> Uracil + alpha-D-Ribose 1-phosphate (R01876, EC 2.4.2.3). Catalysed by uridine phosphorylase: UPP1 (141957636), UPP2 (141962364).
Riboflavin <=> FMN. ATP + Riboflavin <=> ADP + FMN (R00549, EC 2.7.1.26). Catalysed by riboflavin kinase: 141973779.
FMN <=> FAD. ATP + FMN <=> Diphosphate + FAD (R00161, EC 2.7.7.2). Catalysed by FAD synthetase: FLAD1 (141971562).
1-Phosphatidyl-D-myo-inositol <=> (GlcNAc)1 (Ino-P)1. UDP-N-acetyl-D-glucosamine + 1-Phosphatidyl-D-myo-inositol <=> UDP + G00143 (R05916, EC 2.4.1.198). Catalysed by phosphatidylinositol N-acetylglucosaminyltransferase subunit A: PIGA (141960774); phosphatidylinositol N-acetylglucosaminyltransferase subunit H: PIGH (141962107); phosphatidylinositol N-acetylglucosaminyltransferase subunit C: PIGC (141960791); phosphatidylinositol N-acetylglucosaminyltransferase subunit Q: PIGQ (141966605); phosphatidylinositol N-acetylglucosaminyltransferase subunit P: PIGP (141959517).
(GlcNAc)1 (Ino-P)1 <=> (GlcN)1 (Ino-P)1. G00143 + H2O <=> G00144 + Acetate (R05917, EC 3.5.1.89). Catalysed by N-acetylglucosaminylphosphatidylinositol deacetylase: PIGL (141968141).
(GlcN)1 (Ino(acyl)-P)1 (Man)1 <=> (GlcN)1 (Ino(acyl)-P)1 (Man)2. G00146 + Dolichyl phosphate D-mannose <=> G13128 + Dolichyl phosphate (R12350, EC 2.4.1.-). Catalysed by GPI mannosyltransferase 2: PIGV (141970017).

Name of this pathway: Metabolic pathways - Athene noctua (little owl)
KEGG pathway anoc01100
